Cardiolipin Biosynthesis CL(i-12:0/18:2(9Z,11Z)/i-21:0/i-19:0) (SMP0049405, PW050313)

Organism: Homo sapiens
Category: Disease

Summary:
Cardiolipin (CL) is an important component of the inner mitochondrial membrane where it constitutes about 20% of the total lipid composition. It is essential for the optimal function of numerous enzymes that are involved in mitochondrial energy metabolism. (Wikipedia) Cardiolipin biosynthesis occurs mainly in the mitochondria, but there also exists an alternative synthesis route for CDP-diacylglycerol that takes place in the endoplasmic reticulum. This second route may supplement this pathway. All membrane-localized enzymes are coloured dark green in the image. First, dihydroxyacetone phosphate (or glycerone phosphate) from glycolysis is used by the cytosolic enzyme glycerol-3-phosphate dehydrogenase [NAD(+)] to synthesize sn-glycerol 3-phosphate. Second, the mitochondrial outer membrane enzyme glycerol-3-phosphate acyltransferase esterifies an acyl-group to the sn-1 position of sn-glycerol 3-phosphate to form 1-acyl-sn-glycerol 3-phosphate (lysophosphatidic acid or LPA). Third, the enzyme 1-acyl-sn-glycerol-3-phosphate acyltransferase converts LPA into phosphatidic acid (PA or 1,2-diacyl-sn-glycerol 3-phosphate) by esterifying an acyl-group to the sn-2 position of the glycerol backbone. PA is then transferred to the inner mitochondrial membrane to continue cardiolipin synthesis. Fourth, magnesium-dependent phosphatidate cytidylyltransferase catalyzes the conversion of PA into CDP-diacylglycerol. Fifth, CDP-diacylglycerol--glycerol-3-phosphate 3-phosphatidyltransferase synthesizes phosphatidylglycerophosphate (PGP). Sixth, phosphatidylglycerophosphatase and protein-tyrosine phosphatase dephosphorylates PGP to form phosphatidylglycerol (PG). Last, cardiolipin synthase catalyzes the synthesis of cardiolipin by transferring a phosphatidyl group from a second CDP-diacylglycerol to PG. It requires a divalent metal cation cofactor. Newly synthesized cardiolipins undergo remodeling, a process carried out by the enzyme tafazzin. A mutated tafazzin gene disrupts this post-synthetic remodeling and causes Barth syndrome (BTHS), an X-linked human disease (PMID: 16973164). BTHS patients seem to lack acyl specificity and consequently, many potential cardiolipin species can exist (PMID: 16226238).

Reactions:
1. NADH + Dihydroxyacetone phosphate + Hydrogen Ion => NAD + Glycerol 3-phosphate; catalysed by Glycerol-3-phosphate dehydrogenase [NAD(+)], cytoplasmic (GPD1)
2. Isododecanoyl-CoA + Glycerol 3-phosphate => Coenzyme A + LPA(i-12:0/0:0); catalysed by Glycerol-3-phosphate acyltransferase 1, mitochondrial (GPAM)
3. LPA(i-12:0/0:0) + (9Z,11Z)-Octadecadienoyl-CoA => Coenzyme A + PA(i-12:0/18:2(9Z,11Z)); catalysed by 1-acyl-sn-glycerol-3-phosphate acyltransferase epsilon (AGPAT5)
4. Cytidine triphosphate + PA(i-12:0/18:2(9Z,11Z)) => CDP-DG(i-12:0/18:2(9Z,11Z)) + Pyrophosphate; catalysed by Phosphatidate cytidylyltransferase 2 (CDS2); EC 2.7.7.41
5. CDP-DG(i-12:0/18:2(9Z,11Z)) + Glycerol 3-phosphate => Cytidine monophosphate + PGP(i-12:0/18:2(9Z,11Z)); catalysed by CDP-diacylglycerol--glycerol-3-phosphate 3-phosphatidyltransferase, mitochondrial (PGS1); EC 2.7.8.5
6. PGP(i-12:0/18:2(9Z,11Z)) + Water => PG(i-12:0/18:2(9Z,11Z)) + Phosphate; catalysed by Phosphatidylglycerophosphatase and protein-tyrosine phosphatase 1 (PTPMT1)
7. PG(i-12:0/18:2(9Z,11Z)) + CDP-DG(i-21:0/i-19:0) => Cytidine monophosphate + CL(i-12:0/18:2(9Z,11Z)/i-21:0/i-19:0); catalysed by Cardiolipin synthase (CRLS1)

Linked pathways:
Glycolysis via Dihydroxyacetone phosphate

Proteins:
Phosphatidate cytidylyltransferase 2 (CDS2, O95674); Cardiolipin synthase (CRLS1, Q9UJA2); CDP-diacylglycerol--glycerol-3-phosphate 3-phosphatidyltransferase, mitochondrial (PGS1, Q32NB8); Glycerol-3-phosphate acyltransferase 1, mitochondrial (GPAM, Q9HCL2); Glycerol-3-phosphate dehydrogenase [NAD(+)], cytoplasmic (GPD1, P21695); Phosphatidylglycerophosphatase and protein-tyrosine phosphatase 1 (PTPMT1, Q8WUK0); 1-acyl-sn-glycerol-3-phosphate acyltransferase epsilon (AGPAT5, Q9NUQ2)

Metabolites:
(9Z,11Z)-Octadecadienoyl-CoA; CDP-DG(i-12:0/18:2(9Z,11Z)); CDP-DG(i-21:0/i-19:0); CL(i-12:0/18:2(9Z,11Z)/i-21:0/i-19:0); Coenzyme A; Cytidine monophosphate; Cytidine triphosphate; Dihydroxyacetone phosphate; Glycerol 3-phosphate; Hydrogen Ion; Isododecanoyl-CoA; LPA(i-12:0/0:0); NAD; NADH; PA(i-12:0/18:2(9Z,11Z)); PG(i-12:0/18:2(9Z,11Z)); PGP(i-12:0/18:2(9Z,11Z)); Phosphate; Pyrophosphate; Water

References:
PMID 16678169, PMID 21173190, PMID 22409430, PMID 18238778, PMID 16460752, PMID 24549054, PMID 7772607, PMID 14702039, PMID 17974005